One subsystem of C_symbiosum (DriesClose/Validation-PaRMMoSaHN), a genome-scale metabolic model of an organism or community that the file does not name: 56 reactions and 10 genes.

reaction | equation | compartment | EC | gene rule | PMID
Dodecanoyl-[acyl-carrier protein]:malonyl-CoA C-acyltransferase(decarboxylating, oxoacyl- and enoyl-reducing) | H+ + NADH + (2E)-Dodecenoyl-[acp] -> NAD + Dodecanoyl-ACP | cytosol | 1.3.1.9 | NOEMGP_04060 or NOEMGP_09950 or NOEMGP_10575 or NOEMGP_11080 or NOEMGP_14425 or NOEMGP_14435 | -
dodecanoyl-[acyl-carrier-protein]:malonyl-[acyl-carrier-protein] C-acyltransferase (decarboxylating) | H+ + Dodecanoyl-ACP + Malonyl-acyl-carrierprotein- -> CO2 + 3-oxotetradecanoyl-acp + ACP | cytosol | 2.3.1.179, 2.3.1.41 | NOEMGP_04060 or NOEMGP_04080 or NOEMGP_09950 or NOEMGP_10575 or NOEMGP_11080 or NOEMGP_14415 or NOEMGP_14435 or NOEMGP_14440 | -
(3R)-3-Hydroxytetradecanoyl-[acyl-carrier-protein]:NADP+ oxidoreductase | NADP + HMA <-> H+ + NADPH + 3-oxotetradecanoyl-acp | cytosol | 2.3.1.85, 2.3.1.86 | NOEMGP_04060 or NOEMGP_09950 or NOEMGP_10575 or NOEMGP_11080 or NOEMGP_14435 | -
(3R)-3-Hydroxybutanoyl-[acyl-carrier-protein] hydro-lyase | (R)-3-Hydroxybutanoyl-[acyl-carrier protein] -> H2O + But-2-enoyl-[acyl-carrier protein] | cytosol | 4.2.1.59, 4.2.1.58, 4.2.1.60, 4.2.1.61 | NOEMGP_14450 | -
Butyryl-[acyl-carrier protein]:malonyl-CoA C-acyltransferase(decarboxylating, oxoacyl- and enoyl-reducing) | H+ + NADH + But-2-enoyl-[acyl-carrier protein] -> NAD + Butyryl-ACP | cytosol | 1.3.1.9 | NOEMGP_04060 or NOEMGP_09950 or NOEMGP_10575 or NOEMGP_11080 or NOEMGP_14425 or NOEMGP_14435 | -
butyryl-[acyl-carrier protein]:malonyl-[acyl-carrier-protein] C-acyltransferase (decarboxylating) | H+ + Butyryl-ACP + Malonyl-acyl-carrierprotein- -> CO2 + 3-Oxohexanoyl-[acp] + ACP | cytosol | 2.3.1.179, 2.3.1.41 | NOEMGP_04060 or NOEMGP_04080 or NOEMGP_09950 or NOEMGP_10575 or NOEMGP_11080 or NOEMGP_14415 or NOEMGP_14435 or NOEMGP_14440 | -
(3R)-3-Hydroxyhexanoyl-[acyl-carrier-protein]:NADP+ oxidoreductase | NADP + D-3-Hydroxyhexanoyl-[acp] <-> H+ + NADPH + 3-Oxohexanoyl-[acp] | cytosol | 2.3.1.85, 2.3.1.86 | NOEMGP_04060 or NOEMGP_09950 or NOEMGP_10575 or NOEMGP_11080 or NOEMGP_14435 | -
3-hydroxyacyl-[acyl-carrier-protein] dehydratase (n-C4:0) | (R)-3-Hydroxyacyl-[acyl-carrier protein] <-> H2O + But-2-enoyl-[acyl-carrier protein] | cytosol | 4.2.1.59, 4.2.1.58, 4.2.1.60, 4.2.1.61 | NOEMGP_14450 | -
(3R)-3-Hydroxybutanoyl-[acyl-carrier-protein] hydro-lyase | D-3-Hydroxyhexanoyl-[acp] <-> H2O + (2E)-Hexenoyl-[acp] | cytosol | 2.3.1.85, 2.3.1.86 | NOEMGP_04060 or NOEMGP_09950 or NOEMGP_10575 or NOEMGP_11080 or NOEMGP_14435 or NOEMGP_14450 | -
Hexanoyl-[acyl-carrier protein]:malonyl-CoA C-acyltransferase(decarboxylating, oxoacyl- and enoyl-reducing) | H+ + NADH + (2E)-Hexenoyl-[acp] -> NAD + Hexanoyl-ACP | cytosol | 1.3.1.9 | NOEMGP_04060 or NOEMGP_09950 or NOEMGP_10575 or NOEMGP_11080 or NOEMGP_14425 or NOEMGP_14435 | -
hexanoyl-[acyl-carrier protein]:malonyl-[acyl-carrier-protein] C-acyltransferase (decarboxylating) | H+ + Hexanoyl-ACP + Malonyl-acyl-carrierprotein- -> CO2 + 3-oxooctanoyl-acp + ACP | cytosol | 2.3.1.179, 2.3.1.41 | NOEMGP_04060 or NOEMGP_04080 or NOEMGP_09950 or NOEMGP_10575 or NOEMGP_11080 or NOEMGP_14415 or NOEMGP_14435 or NOEMGP_14440 | -
(3R)-3-Hydroxyoctanoyl-[acyl-carrier-protein]:NADP+ oxidoreductase | NADP + (R)-3-Hydroxyoctanoyl-[acyl-carrier protein] <-> H+ + NADPH + 3-oxooctanoyl-acp | cytosol | 2.3.1.85, 2.3.1.86 | NOEMGP_04060 or NOEMGP_09950 or NOEMGP_10575 or NOEMGP_11080 or NOEMGP_14435 | -
(3R)-3-Hydroxypalmitoyl-[acyl-carrier-protein] hydro-lyase | R-3-hydroxypalmitoyl-acyl-carrierprotein- <-> H2O + (2E)-Hexadecenoyl-[acp] | cytosol | 2.3.1.85, 2.3.1.86 | NOEMGP_04060 or NOEMGP_09950 or NOEMGP_10575 or NOEMGP_11080 or NOEMGP_14435 or NOEMGP_14450 | -
Hexadecanoyl-[acyl-carrier protein]:malonyl-CoA C-acyltransferase(decarboxylating, oxoacyl- and enoyl-reducing) | H+ + NADH + (2E)-Hexadecenoyl-[acp] -> NAD + hexadecanoyl-acp | cytosol | 1.3.1.9 | NOEMGP_04060 or NOEMGP_09950 or NOEMGP_10575 or NOEMGP_11080 or NOEMGP_14425 or NOEMGP_14435 | -
trans hexadecenoyl-[acp] reductase | H+ + NADH + (2E)-Hexadecenoyl-[acp] -> NAD + Palmitoyl-ACP | cytosol | 1.3.1.9 | NOEMGP_14425 | -
3-oxoacyl-[acyl-carrier-protein] synthase (n-C18:0) | H+ + Malonyl-acyl-carrierprotein- + Palmitoyl-ACP -> CO2 + ACP + 3-Oxooctadecanoyl-[acyl-carrier protein] | cytosol | 2.3.1.179, 2.3.1.41 | NOEMGP_14440 | -
3-oxoacyl-[acyl-carrier-protein] reductase (n-C18:0) | H+ + NADPH + 3-Oxooctadecanoyl-[acyl-carrier protein] <-> NADP + R-3-Hydroxyoctadecanoyl-acyl-carrierprotein- | cytosol | 1.1.1.100 | NOEMGP_04060 | -
3-hydroxyacyl-[acyl-carrier-protein] dehydratase (n-C18:0) | R-3-Hydroxyoctadecanoyl-acyl-carrierprotein- -> H2O + trans-octadec-2-enoyl-[acyl-carrier protein] | cytosol | 4.2.1.59, 4.2.1.58, 4.2.1.60, 4.2.1.61 | NOEMGP_14450 | -
(3R)-3-Hydroxybutanoyl-[acyl-carrier-protein] hydro-lyase | (R)-3-Hydroxyoctanoyl-[acyl-carrier protein] -> H2O + (2E)-Octenoyl-[acp] | cytosol | 2.3.1.85, 2.3.1.86 | NOEMGP_04060 or NOEMGP_09950 or NOEMGP_10575 or NOEMGP_11080 or NOEMGP_14435 or NOEMGP_14450 | -
Octanoyl-[acyl-carrier protein]:malonyl-CoA C-acyltransferase(decarboxylating, oxoacyl- and enoyl-reducing) | H+ + NADH + (2E)-Octenoyl-[acp] -> NAD + Octanoyl-ACP | cytosol | 1.3.1.9 | NOEMGP_04060 or NOEMGP_09950 or NOEMGP_10575 or NOEMGP_11080 or NOEMGP_14425 or NOEMGP_14435 | -
Octanoyl-[acyl-carrier protein]:malonyl-[acyl-carrier-protein] C-acyltransferase (decarboxylating) | H+ + Octanoyl-ACP + Malonyl-acyl-carrierprotein- -> CO2 + 3-oxodecanoyl-acp + ACP | cytosol | 2.3.1.179, 2.3.1.41 | NOEMGP_04060 or NOEMGP_04080 or NOEMGP_09950 or NOEMGP_10575 or NOEMGP_11080 or NOEMGP_14415 or NOEMGP_14435 or NOEMGP_14440 | -
(3R)-3-Hydroxydecanoyl-[acyl-carrier-protein]:NADP+ oxidoreductase | H+ + NADPH + 3-oxodecanoyl-acp -> NADP + (R)-3-Hydroxydecanoyl-[acyl-carrier protein] | cytosol | 2.3.1.85, 2.3.1.86 | NOEMGP_04060 or NOEMGP_09950 or NOEMGP_10575 or NOEMGP_11080 or NOEMGP_14435 | -
(3R)-3-Hydroxybutanoyl-[acyl-carrier-protein] hydro-lyase | (R)-3-Hydroxydecanoyl-[acyl-carrier protein] <-> H2O + (2E)-Decenoyl-[acp] | cytosol | 2.3.1.85, 2.3.1.86 | NOEMGP_04060 or NOEMGP_09950 or NOEMGP_10575 or NOEMGP_11080 or NOEMGP_14435 or NOEMGP_14450 | -
Decanoyl-[acyl-carrier protein]:malonyl-CoA C-acyltransferase(decarboxylating, oxoacyl- and enoyl-reducing) | H+ + NADH + (2E)-Decenoyl-[acp] -> NAD + Decanoyl-ACP | cytosol | 1.3.1.9 | NOEMGP_04060 or NOEMGP_09950 or NOEMGP_10575 or NOEMGP_11080 or NOEMGP_14425 or NOEMGP_14435 | -
Decanoyl-[acyl-carrier protein]:malonyl-[acyl-carrier-protein] C-acyltransferase (decarboxylating) | H+ + Decanoyl-ACP + Malonyl-acyl-carrierprotein- -> CO2 + 3-oxododecanoyl-acp + ACP | cytosol | 2.3.1.179, 2.3.1.41 | NOEMGP_04060 or NOEMGP_04080 or NOEMGP_09950 or NOEMGP_10575 or NOEMGP_11080 or NOEMGP_14415 or NOEMGP_14435 or NOEMGP_14440 | -
(3R)-3-Hydroxydodecanoyl-[acyl-carrier-protein]:NADP+ oxidoreductase | NADP + D-3-Hydroxydodecanoyl-[acp] <-> H+ + NADPH + 3-oxododecanoyl-acp | cytosol | 2.3.1.85, 2.3.1.86 | NOEMGP_04060 or NOEMGP_09950 or NOEMGP_10575 or NOEMGP_11080 or NOEMGP_14435 | -
(3R)-3-Hydroxypalmitoyl-[acyl-carrier-protein] hydro-lyase | HMA <-> H2O + (2E)-Tetradecenoyl-[acp] | cytosol | 2.3.1.85, 2.3.1.86 | NOEMGP_04060 or NOEMGP_09950 or NOEMGP_10575 or NOEMGP_11080 or NOEMGP_14435 or NOEMGP_14450 | -
Tetradecanoyl-[acyl-carrier protein]:malonyl-CoA C-acyltransferase(decarboxylating, oxoacyl- and enoyl-reducing) | H+ + NADH + (2E)-Tetradecenoyl-[acp] -> NAD + Myristoyl-ACP | cytosol | 1.3.1.9 | NOEMGP_04060 or NOEMGP_09950 or NOEMGP_10575 or NOEMGP_11080 or NOEMGP_14425 or NOEMGP_14435 | -
Tetradecanoyl-[acyl-carrier protein]:malonyl-[acyl-carrier-protein] C-acyltransferase (decarboxylating) | H+ + Myristoyl-ACP + Malonyl-acyl-carrierprotein- -> CO2 + 3-oxohexadecanoyl-acp + ACP | cytosol | 2.3.1.179, 2.3.1.41 | NOEMGP_04060 or NOEMGP_04080 or NOEMGP_09950 or NOEMGP_10575 or NOEMGP_11080 or NOEMGP_14415 or NOEMGP_14435 or NOEMGP_14440 | -
(3R)-3-Hydroxypalmitoyl-[acyl-carrier-protein]:NADP+ oxidoreductase | NADP + R-3-hydroxypalmitoyl-acyl-carrierprotein- <-> H+ + NADPH + 3-oxohexadecanoyl-acp | cytosol | 2.3.1.85, 2.3.1.86 | NOEMGP_04060 or NOEMGP_09950 or NOEMGP_10575 or NOEMGP_11080 or NOEMGP_14435 | -
(3R)-3-Hydroxybutanoyl-[acyl-carrier protein]:NADP+ oxidoreductase | NADP + (R)-3-Hydroxybutanoyl-[acyl-carrier protein] <-> H+ + NADPH + Acetoacetyl-ACP | cytosol | 2.3.1.85, 2.3.1.86 | NOEMGP_04060 or NOEMGP_09950 or NOEMGP_10575 or NOEMGP_11080 or NOEMGP_14435 | -
Acyl-[acyl-carrier-protein]:malonyl-[acyl-carrier-protein] C-acyltransferase (decarboxylating) | H+ + Malonyl-acyl-carrierprotein- + Acetyl-ACP -> CO2 + Acetoacetyl-ACP + ACP | cytosol | 2.3.1.179, 2.3.1.41 | NOEMGP_04060 or NOEMGP_04080 or NOEMGP_09950 or NOEMGP_10575 or NOEMGP_11080 or NOEMGP_14415 or NOEMGP_14435 or NOEMGP_14440 | -
acyl-[acyl-carrier-protein]:NAD+ oxidoreductase | H+ + NADH + trans-2,3-Dehydroacyl-[acyl-carrier protein] -> NAD + Acyl-[acyl-carrier protein] | cytosol | 1.3.1.9 | NOEMGP_14425 | -
(3R)-3-Hydroxypalmitoyl-[acyl-carrier protein] hydro-lyase | R-3-hydroxypalmitoyl-acyl-carrierprotein- <-> H2O + 2-Hexadecenoyl-[acyl-carrier protein] | cytosol | 4.2.1.59, 4.2.1.58, 4.2.1.60, 4.2.1.61 | NOEMGP_14450 | -
rxn07579 | H+ + NADH + (2E)-Octadecenoyl-[acp] -> NAD + Stearoyl-[acyl-carrier protein] | cytosol | 1.3.1.9 | NOEMGP_14425 | -
3-oxoacyl-[acyl-carrier-protein] synthase (n-C12:1) | H+ + Malonyl-acyl-carrierprotein- + cis-dec-3-enoyl-[acyl-carrier protein] -> CO2 + ACP + 3-oxo-cis-dodec-5-enoyl-[acyl-carrier protein] | cytosol | 2.3.1.179, 2.3.1.41 | NOEMGP_14440 | -
3-oxoacyl-[acyl-carrier-protein] reductase (n-C12:1) | H+ + NADPH + 3-oxo-cis-dodec-5-enoyl-[acyl-carrier protein] <-> NADP + (R)-3-hydroxy-cis-dodec-5-enoyl-[acyl-carrier protein] | cytosol | 1.1.1.100 | NOEMGP_04060 | -
3-hydroxyacyl-[acyl-carrier-protein] dehydratase (n-C12:1) | (R)-3-hydroxy-cis-dodec-5-enoyl-[acyl-carrier protein] -> H2O + trans-3-cis-5-dodecenoyl-[acyl-carrier protein] | cytosol | 4.2.1.59, 4.2.1.58, 4.2.1.60, 4.2.1.61 | NOEMGP_14450 | -
enoyl-[acyl-carrier-protein] reductase (NADH) (n-C12:1) | H+ + NADH + trans-3-cis-5-dodecenoyl-[acyl-carrier protein] <-> NAD + cis-dodec-5-enoyl-[acyl-carrier protein] | cytosol | 1.3.1.9 | NOEMGP_14425 | -
3-oxoacyl-[acyl-carrier-protein] synthase (n-C14:1) | H+ + Malonyl-acyl-carrierprotein- + cis-dodec-5-enoyl-[acyl-carrier protein] -> CO2 + ACP + 3-oxo-cis-myristol-7-eoyl-[acyl-carrier protein] | cytosol | 2.3.1.179, 2.3.1.41 | NOEMGP_14440 | -
3-oxoacyl-[acyl-carrier-protein] reductase (n-C14:1) | H+ + NADPH + 3-oxo-cis-myristol-7-eoyl-[acyl-carrier protein] <-> NADP + (R)-3-hydroxy-cis-myristol-7-eoyl-[acyl-carrier protein] | cytosol | 1.1.1.100 | NOEMGP_04060 | -
3-hydroxyacyl-[acyl-carrier-protein] dehydratase (n-C14:1) | (R)-3-hydroxy-cis-myristol-7-eoyl-[acyl-carrier protein] -> H2O + trans-3-cis-7-myristoleoyl-[acyl-carrier protein] | cytosol | 4.2.1.59, 4.2.1.58, 4.2.1.60, 4.2.1.61 | NOEMGP_14450 | -
enoyl-[acyl-carrier-protein] reductase (NADH) (n-C14:1) | H+ + NADH + trans-3-cis-7-myristoleoyl-[acyl-carrier protein] <-> NAD + Tetradecenoyl-ACP | cytosol | 1.3.1.9 | NOEMGP_14425 | -
3-oxoacyl-[acyl-carrier-protein] synthase (n-C16:1) | H+ + Malonyl-acyl-carrierprotein- + Tetradecenoyl-ACP -> CO2 + ACP + 3-oxo-cis-palm-9-eoyl-[acyl-carrier protein] | cytosol | 2.3.1.179, 2.3.1.41 | NOEMGP_14440 | -
3-oxoacyl-[acyl-carrier-protein] reductase (n-C16:1) | H+ + NADPH + 3-oxo-cis-palm-9-eoyl-[acyl-carrier protein] <-> NADP + (R)-3-hydroxy-cis-palm-9-eoyl-[acyl-carrier protein] | cytosol | 1.1.1.100 | NOEMGP_04060 | -
3-hydroxyacyl-[acyl-carrier-protein] dehydratase (n-C16:1) | (R)-3-hydroxy-cis-palm-9-eoyl-[acyl-carrier protein] -> H2O + trans-3-cis-9-palmitoleoyl-[acyl-carrier protein] | cytosol | 4.2.1.59, 4.2.1.58, 4.2.1.60, 4.2.1.61 | NOEMGP_14450 | -
enoyl-[acyl-carrier-protein] reductase (NADH) (n-C16:1) | H+ + NADH + trans-3-cis-9-palmitoleoyl-[acyl-carrier protein] <-> NAD + Hexadecenoyl-ACP | cytosol | 1.3.1.9 | NOEMGP_14425 | -
3-oxoacyl-[acyl-carrier-protein] synthase (n-C18:1) | H+ + Malonyl-acyl-carrierprotein- + Hexadecenoyl-ACP -> CO2 + ACP + 3-oxo-cis-vacc-11-enoyl-[acyl-carrier protein] | cytosol | 2.3.1.179, 2.3.1.41 | NOEMGP_14440 | -
3-oxoacyl-[acyl-carrier-protein] reductase (n-C18:1) | H+ + NADPH + 3-oxo-cis-vacc-11-enoyl-[acyl-carrier protein] <-> NADP + (R)-3-hydroxy-cis-vacc-11-enoyl-[acyl-carrier protein] | cytosol | 1.1.1.100 | NOEMGP_04060 | -
3-hydroxyacyl-[acyl-carrier-protein] dehydratase (n-C18:1) | (R)-3-hydroxy-cis-vacc-11-enoyl-[acyl-carrier protein] -> H2O + trans-3-cis-11-vacceoyl-[acyl-carrier protein] | cytosol | 4.2.1.59, 4.2.1.58, 4.2.1.60, 4.2.1.61 | NOEMGP_14450 | -
enoyl-[acyl-carrier-protein] reductase (NADH) (n-C18:1) | H+ + NADH + trans-3-cis-11-vacceoyl-[acyl-carrier protein] <-> NAD + Octadecenoyl-ACP | cytosol | 1.3.1.9 | NOEMGP_14425 | -
b-ketoacyl synthetase (Iso-C14:0) | 12 H+ + 8 NADPH + 4 Malonyl-acyl-carrierprotein- + Iso-C6:0 ACP -> 4 H2O + 4 CO2 + 8 NADP + 4 ACP + Iso-C14:0 ACP | cytosol | 2.3.1.179, 2.3.1.41 | NOEMGP_14440 | -
b-ketoacyl synthetase (Iso-C15:0) | 12 H+ + 8 NADPH + 4 Malonyl-acyl-carrierprotein- + Iso-C7:0 ACP -> 4 H2O + 4 CO2 + 8 NADP + 4 ACP + iso-C15:0 ACP | cytosol | 2.3.1.179, 2.3.1.41 | NOEMGP_14440 | -
b-ketoacyl synthetase (C15:0) | 15 H+ + 10 NADPH + 5 Malonyl-acyl-carrierprotein- + Fatty Acid (n-C5:0 ACP) -> 5 H2O + 5 CO2 + 10 NADP + 5 ACP + pentadecanoyl-ACP (n-C15:0ACP) | cytosol | 2.3.1.179, 2.3.1.41 | NOEMGP_14440 | -
b-ketoacyl synthetase (Iso-C16:0) | 15 H+ + 10 NADPH + 5 Malonyl-acyl-carrierprotein- + Iso-C6:0 ACP -> 5 H2O + 5 CO2 + 10 NADP + 5 ACP + Iso-C16:0 ACP | cytosol | 2.3.1.179, 2.3.1.41 | NOEMGP_14440 | -
b-ketoacyl synthetase (C17:0) | 18 H+ + 12 NADPH + 6 Malonyl-acyl-carrierprotein- + Fatty Acid (n-C5:0 ACP) -> 6 H2O + 6 CO2 + 12 NADP + 6 ACP + heptadecanoyl-ACP (n-C17:0ACP) | cytosol | 2.3.1.179, 2.3.1.41 | NOEMGP_14440 | -

Subsystem: 8-amino-7-oxononanoate biosynthesis I